A KEGG organism pathway
Organism: Saccharolobus solfataricus 98/2 (Prokaryotes > Archaea > Thermoproteota > Saccharolobus)
Genes are placed on KEGG's reference pathway by orthology. The organism may not use every step.

## Reaction sequence 1
1) Oxaloacetate => Phosphoenolpyruvate. GTP + Oxaloacetate <=> GDP + Phosphoenolpyruvate + CO2 (R00431, EC 4.1.1.32). Catalysed by phosphoenolpyruvate carboxykinase (GTP): Ssol_0343. Alternatively: ITP + Oxaloacetate <=> IDP + Phosphoenolpyruvate + CO2 (R00726, EC 4.1.1.32). Catalysed by phosphoenolpyruvate carboxykinase (GTP): Ssol_0343.
2) Phosphoenolpyruvate <=> 2-Phospho-D-glycerate. 2-Phospho-D-glycerate <=> Phosphoenolpyruvate + H2O (R00658, EC 4.2.1.11). Catalysed by enolase 1/2/3: Ssol_1894.
3) 2-Phospho-D-glycerate <=> 3-Phospho-D-glycerate (R01518, EC 5.4.2.11, 5.4.2.12). Catalysed by 2,3-bisphosphoglycerate-dependent phosphoglycerate mutase: Ssol_0055; 2,3-bisphosphoglycerate-independent phosphoglycerate mutase: Ssol_1394.
4) 3-Phospho-D-glycerate <=> 3-Phospho-D-glyceroyl phosphate. ATP + 3-Phospho-D-glycerate <=> ADP + 3-Phospho-D-glyceroyl phosphate (R01512, EC 2.7.2.3). Catalysed by phosphoglycerate kinase: Ssol_1614.
5) 3-Phospho-D-glyceroyl phosphate <=> D-Glyceraldehyde 3-phosphate. D-Glyceraldehyde 3-phosphate + Orthophosphate + NAD+ <=> 3-Phospho-D-glyceroyl phosphate + NADH + H+ (R01061, EC 1.2.1.59). Catalysed by glyceraldehyde-3-phosphate dehydrogenase (NAD(P)+) (phosphorylating): Ssol_1613. Alternatively: D-Glyceraldehyde 3-phosphate + Orthophosphate + NADP+ <=> 3-Phospho-D-glyceroyl phosphate + NADPH + H+ (R01063, EC 1.2.1.59). Catalysed by glyceraldehyde-3-phosphate dehydrogenase (NAD(P)+) (phosphorylating): Ssol_1613.
6) D-Glyceraldehyde 3-phosphate <=> Glycerone phosphate (R01015, EC 5.3.1.1). Catalysed by triosephosphate isomerase (TIM): Ssol_0401.
7) Glycerone phosphate + D-Glyceraldehyde 3-phosphate <=> D-Fructose 1,6-bisphosphate. D-Fructose 1,6-bisphosphate <=> Glycerone phosphate + D-Glyceraldehyde 3-phosphate (R01068, EC 4.1.2.13). Catalysed by fructose 1,6-bisphosphate aldolase/phosphatase: Ssol_1263; fructose-bisphosphate aldolase, class I: Ssol_0962.
8) D-Fructose 1,6-bisphosphate => D-Fructose 6-phosphate. D-Fructose 1,6-bisphosphate + H2O <=> D-Fructose 6-phosphate + Orthophosphate (R00762, EC 3.1.3.11). Catalysed by fructose 1,6-bisphosphate aldolase/phosphatase: Ssol_1263.

## Reaction sequence 2 (genes listed for only part of it)
1) Pyruvate + Thiamin diphosphate => 2-(alpha-Hydroxyethyl)thiamine diphosphate. Reaction R00014. No gene is listed for this step.
2) 2-(alpha-Hydroxyethyl)thiamine diphosphate + Enzyme N6-(lipoyl)lysine => [Dihydrolipoyllysine-residue acetyltransferase] S-acetyldihydrolipoyllysine + Thiamin diphosphate. Reaction R03270. No gene is listed for this step.
3) [Dihydrolipoyllysine-residue acetyltransferase] S-acetyldihydrolipoyllysine <=> Acetyl-CoA + Enzyme N6-(dihydrolipoyl)lysine. Acetyl-CoA + Enzyme N6-(dihydrolipoyl)lysine <=> CoA + [Dihydrolipoyllysine-residue acetyltransferase] S-acetyldihydrolipoyllysine (R02569, EC 2.3.1.12). Catalysed by pyruvate dehydrogenase E2 component (dihydrolipoyllysine-residue acetyltransferase): Ssol_2366.
  Alternative to steps 1-3: Pyruvate => Acetyl-CoA. Pyruvate + CoA + NAD+ <=> Acetyl-CoA + CO2 + NADH + H+ (R00209, EC 1.2.1.104). Catalysed by dihydrolipoyl dehydrogenase: Ssol_0370, Ssol_2095, Ssol_2362, Ssol_2394; pyruvate dehydrogenase E2 component (dihydrolipoyllysine-residue acetyltransferase): Ssol_2366. Alternatively: 2 Reduced ferredoxin + Acetyl-CoA + CO2 + 2 H+ <=> 2 Oxidized ferredoxin + Pyruvate + CoA (R01196, EC 1.2.7.1, 1.2.7.11). Catalysed by pyruvate ferredoxin oxidoreductase alpha subunit: Ssol_0569, Ssol_2858; pyruvate ferredoxin oxidoreductase beta subunit: Ssol_0568, Ssol_2170, Ssol_2859; pyruvate ferredoxin oxidoreductase delta subunit: Ssol_0570, Ssol_2172, Ssol_2857; pyruvate ferredoxin oxidoreductase gamma subunit: Ssol_0571, Ssol_2173; 2-oxoglutarate/2-oxoacid ferredoxin oxidoreductase subunit alpha: Ssol_0633; 2-oxoglutarate/2-oxoacid ferredoxin oxidoreductase subunit beta: Ssol_0634.
4) Enzyme N6-(dihydrolipoyl)lysine <=> Enzyme N6-(lipoyl)lysine. Enzyme N6-(dihydrolipoyl)lysine + NAD+ <=> Enzyme N6-(lipoyl)lysine + NADH + H+ (R07618, EC 1.8.1.4). Catalysed by dihydrolipoyl dehydrogenase: Ssol_0370, Ssol_2095, Ssol_2362, Ssol_2394.

## Further reactions
  Phosphoenolpyruvate => Pyruvate. ATP + Pyruvate <=> ADP + Phosphoenolpyruvate (R00200, EC 2.7.1.40). Catalysed by pyruvate kinase: Ssol_1961.
  alpha-D-Glucose <=> beta-D-Glucose (R01602, EC 5.1.3.3). Catalysed by aldose 1-epimerase: Ssol_0559.
  D-Glyceraldehyde 3-phosphate => 3-Phospho-D-glycerate. D-Glyceraldehyde 3-phosphate + NADP+ + H2O <=> 3-Phospho-D-glycerate + NADPH + H+ (R01058, EC 1.2.1.90). Catalysed by glyceraldehyde-3-phosphate dehydrogenase [NAD(P)+]: Ssol_0932.
  D-Glyceraldehyde 3-phosphate => 3-Phospho-D-glycerate. D-Glyceraldehyde 3-phosphate + NAD+ + H2O <=> 3-Phospho-D-glycerate + NADH + H+ (R10860, EC 1.2.1.90). Catalysed by glyceraldehyde-3-phosphate dehydrogenase [NAD(P)+]: Ssol_0932.
  Pyruvate <=> Phosphoenolpyruvate. ATP + Pyruvate + H2O <=> AMP + Phosphoenolpyruvate + Orthophosphate (R00199, EC 2.7.9.2). Catalysed by pyruvate, water dikinase: Ssol_1867.
  Acetyl-CoA => Acetate. ATP + Acetate + CoA <=> ADP + Acetyl-CoA + Orthophosphate (R00229, EC 6.2.1.13). Catalysed by acetate---CoA ligase (ADP-forming): Ssol_2602.
  Acetate => Acetyl-CoA. ATP + Acetate + CoA <=> AMP + Diphosphate + Acetyl-CoA (R00235, EC 6.2.1.1). Catalysed by acetyl-CoA synthetase: Ssol_0035, Ssol_0665, Ssol_2702, Ssol_2779, Ssol_2788.
  Ethanol <=> Acetaldehyde. Ethanol + NAD+ <=> Acetaldehyde + NADH + H+ (R00754, EC 1.1.1.1). Catalysed by alcohol dehydrogenase, propanol-preferring: Ssol_0310, Ssol_0342.

## Compounds on the reference map, across all species
Pyruvate; Acetyl-CoA; D-Glucose; Acetate; Oxaloacetate; Thiamin diphosphate; Phosphoenolpyruvate; Acetaldehyde; D-Fructose 6-phosphate; D-Glucose 1-phosphate; Glycerone phosphate; D-Glyceraldehyde 3-phosphate; (S)-Lactate; 3-Phospho-D-glycerate; beta-D-Glucose; 3-Phospho-D-glyceroyl phosphate; alpha-D-Glucose; D-Fructose 1,6-bisphosphate; Ethanol; 2-Phospho-D-glycerate; alpha-D-Glucose 6-phosphate; 2,3-Bisphospho-D-glycerate; beta-D-Glucose 6-phosphate; Salicin; 2-(alpha-Hydroxyethyl)thiamine diphosphate; Arbutin; Arbutin 6-phosphate; Salicin 6-phosphate; Enzyme N6-(lipoyl)lysine; Enzyme N6-(dihydrolipoyl)lysine; [Dihydrolipoyllysine-residue acetyltransferase] S-acetyldihydrolipoyllysine

The pathway described above: Glycolysis / Gluconeogenesis - Saccharolobus solfataricus 98/2
KEGG pathway sol00010
Class: Metabolism > Carbohydrate metabolism

Glycolysis is the process of converting glucose into pyruvate and generating small amounts of ATP (energy) and NADH (reducing power). It is a central pathway that produces important precursor metabolites: six-carbon compounds of glucose-6P and fructose-6P and three-carbon compounds of glycerone-P, glyceraldehyde-3P, glycerate-3P, phosphoenolpyruvate, and pyruvate. Acetyl-CoA, another important precursor metabolite, is produced by oxidative decarboxylation of pyruvate. When the enzyme genes of this pathway are examined in completely sequenced genomes, the reaction steps of three-carbon compounds from glycerone-P to pyruvate form a conserved core module, which is found in almost all organisms and which sometimes contains operon structures in bacterial genomes. Gluconeogenesis is a synthesis pathway of glucose from noncarbohydrate precursors. It is essentially a reversal of glycolysis with minor variations of alternative paths.

## Modules complete in this genome
  Glycolysis, core module involving three-carbon compounds (M00002)
  Gluconeogenesis, oxaloacetate => fructose-6P (M00003)
  Pyruvate oxidation, pyruvate => acetyl-CoA (M00307)

## Related pathways
  Citrate cycle (TCA cycle); Pentose phosphate pathway; Starch and sucrose metabolism; Pyruvate metabolism; Propanoate metabolism; Carbon fixation by Calvin cycle
